Cofactor and Prosthetic Group Biosynthesis in an organism that the file does not name
Subsystem of Published model iVM679, a genome-scale metabolic model of an organism that the file does not name. It holds 57 reactions.
The model file names no subsystems; reactions are grouped by the subsystem or pathway that their identifiers have in BiGG, VMH, KEGG or MetaCyc, so a group may be only a fragment of its pathway.

1. nicotinamide-nucleotide adenylyltransferase (NMNAT), EC 2.7.7.1, 2.7.7.18
   atp + h + nmn → nad + ppi  (cytoplasm)

2. aspartate 1-decarboxylase (ASP1DC), EC 4.1.1.11, 4.1.1.15
   asp-L + h → ala-B + co2  (cytoplasm)

3. pantothenate synthase (PANTS), EC 6.3.2.1
   ala-B + atp + pant-R → amp + h + pnto-R + ppi  (cytoplasm)

4. pantothenate kinase (PNTK), EC 2.7.1.33
   atp + pnto-R → 4ppan + adp + h  (cytoplasm)

5. phosphopantothenate-cysteine ligase (PPNCL2), EC 6.3.2.5
   4ppan + ctp + cys-L → 4ppcys + cmp + h + ppi  (cytoplasm)

6. phosphopantothenoylcysteine decarboxylase (PPCDC), EC 4.1.1.36
   4ppcys + h → co2 + pan4p  (cytoplasm)

7. pantetheine-phosphate adenylyltransferase (PTPATi), EC 2.7.7.3
   atp + h + pan4p → dpcoa + ppi  (cytoplasm)

8. dephospho-CoA kinase (DPCOAK), EC 2.7.1.24
   atp + dpcoa → adp + coa + h  (cytoplasm)

9. 4-aminobenzoate synthase (ADCL), EC 4.1.3.38
   4adcho → 4abz + h + pyr  (cytoplasm)

10. 1-deoxy-D-xylulose 5-phosphate synthase (DXPS), EC 2.2.1.7
   g3p + h + pyr → co2 + dxyl5p  (cytoplasm)

11. 1-deoxy-D-xylulose reductoisomerase (DXPRIi), EC 1.1.1.267
   dxyl5p + h + nadph → 2me4p + nadp  (cytoplasm)

12. 2-C-methyl-D-erythritol 4-phosphate cytidylyltransferase (MEPCT), EC 2.7.7.60
   2me4p + ctp + h → 4c2me + ppi  (cytoplasm)

13. 4-(cytidine 5'-diphospho)-2-C-methyl-D-erythritol kinase (CDPMEK), EC 2.7.1.148
   4c2me + atp → 2p4c2me + adp + h  (cytoplasm)

14. 2-C-methyl-D-erythritol 2,4-cyclodiphosphate synthase (MECDPS), EC 4.6.1.12
   2p4c2me → 2mecdp + cmp  (cytoplasm)

15. 6-carboxyhexanoate-CoA ligase (CHCOAL), EC 6.2.1.14
   atp + coa + pime → amp + pmcoa + ppi  (cytoplasm)

16. 8-amino-7-oxononanoate synthase (AOXSr), EC 2.3.1.47
   ala-L + h + pmcoa ⇌ 8aonn + co2 + coa  (cytoplasm)

17. adenosylmethionine-8-amino-7-oxononanoate transaminase (AMAOTr), EC 2.6.1.62
   8aonn + amet ⇌ amob + dann  (cytoplasm)

18. porphobilinogen synthase (PPBNGS), EC 4.2.1.24
   2 5aop → 2 h2o + h + ppbng  (cytoplasm)

19. dihydrofolate synthase (DHFS), EC 6.3.2.12, 6.3.2.17
   atp + dhpt + glu-L → adp + dhf + h + pi  (cytoplasm)

20. 1-hydroxy-2-methyl-2-(E)-butenyl 4-diphosphate reductase (ipdp) (IPDPS), EC 1.17.1.2
   h2mb4p + h + nadh → h2o + ipdp + nad  (cytoplasm)

21. geranyltranstransferase (GRTT), EC 2.5.1.10
   grdp + ipdp → frdp + ppi  (cytoplasm)

22. Octaprenyl pyrophosphate synthase (OCTDPS), EC 2.5.1.90
   frdp + 5 ipdp → octdp + 5 ppi  (cytoplasm)

23. dimethylallyltranstransferase (DMATT), EC 2.5.1.1
   dmpp + ipdp → grdp + ppi  (cytoplasm)

24. biotin synthase (ala-L producing) (BTS2)
   cys-L + dtbt ⇌ ala-L + btn + 2 h  (cytoplasm)

25. quinolinate synthase (QULNS), EC 2.5.1.72
   dhap + iasp → 2 h2o + pi + quln  (cytoplasm)

26. nicotinate-nucleotide diphosphorylase (carboxylating) (NNDPR), EC 2.4.2.19
   2 h + prpp + quln → co2 + nicrnt + ppi  (cytoplasm)

27. 3-methyl-2-oxobutanoate hydroxymethyltransferase (MOHMT), EC 2.1.2.11
   3mob + h2o + mlthf → 2dhp + thf  (cytoplasm)

28. 2-dehydropantoate 2-reductase (DPR), EC 1.1.1.169
   2dhp + h + nadph → nadp + pant-R  (cytoplasm)

29. 1-hydroxy-2-methyl-2-(E)-butenyl 4-diphosphate reductase (dmpp) (DMPPS), EC 1.17.1.2
   h2mb4p + h + nadh → dmpp + h2o + nad  (cytoplasm)

30. NAD kinase (NADK), EC 2.7.1.23
   atp + nad → adp + h + nadp  (cytoplasm)

31. 5-amino-6-(5-phosphoribosylamino)uracil reductase (APRAUR), EC 1.1.1.193
   5apru + h + nadph → 5aprbu + nadp  (cytoplasm)

32. pyrimidine phosphatase (PMDPHT), EC 3.1.3.-, 3.1.3.104
   5aprbu + h2o → 4r5au + pi  (cytoplasm)

33. riboflavin synthase (RBFSa), EC 2.5.1.78, 2.5.1.9
   4r5au + db4p → dmlz + 2 h2o + pi  (cytoplasm)

34. riboflavin synthase (RBFSb), EC 2.5.1.9
   2 dmlz → 4r5au + ribflv  (cytoplasm)

35. riboflavin kinase (RBFK), EC 2.7.1.26
   atp + ribflv → adp + fmn + h  (cytoplasm)

36. FMN adenylyltransferase (FMNAT), EC 2.7.7.2
   atp + fmn + h → fad + ppi  (cytoplasm)

37. GTP cyclohydrolase I (GTPCI), EC 3.5.4.16
   gtp + h2o → ahdt + for + h  (cytoplasm)

38. Dihydroneopterin triphosphate pyrophosphatase (DNTPPA), EC 3.6.1.67
   ahdt + h2o → dhpmp + h + ppi  (cytoplasm)

39. Dihydroneopterin monophosphate dephosphorylase (DNMPPA), EC 3.6.1, 3.6.1.-
   dhpmp + h2o → dhnpt + pi  (cytoplasm)

40. NAD synthase (nh3) (NADS1), EC 6.3.1.5, 6.3.5.1
   atp + dnad + nh4 → amp + h + nad + ppi  (cytoplasm)

41. 3,4-Dihydroxy-2-butanone-4-phosphate synthase (DB4PS), EC 4.1.99.12
   ru5p-D → db4p + for + h  (cytoplasm)

42. thiamine-phosphate diphosphorylase (TMPPP), EC 2.5.1.3
   2mahmp + 4mpetz + h → ppi + thmmp  (cytoplasm)

43. uroporphyrinogen-III synthase (UPP3S), EC 4.2.1.75
   hmbil → h2o + uppg3  (cytoplasm)

44. uroporphyrinogen decarboxylase (uroporphyrinogen III) (UPPDC1), EC 4.1.1.37
   4 h + uppg3 → 4 co2 + cpppg3  (cytoplasm)

45. coproporphyrinogen oxidase (O2 required) (CPPPGO), EC 1.3.3.3
   cpppg3 + 2 h + o2 → 2 co2 + 2 h2o + pppg9  (cytoplasm)

46. protoporphyrinogen oxidase (aerobic) (PPPGO), EC 1.3.3.4
   1.5 o2 + pppg9 → 3 h2o + ppp9  (cytoplasm)

47. Ferrochelatase (FCLT), EC 4.99.1.1
   fe2 + ppp9 → 2 h + pheme  (cytoplasm)

48. nicotinamidase (NNAM), EC 3.5.1.19
   h2o + ncam → nac + nh4  (cytoplasm)

49. nicotinic acid mononucleotide pyrophosphorylase (NAMNPP), EC 6.3.4.21
   atp + h2o + nac + prpp → adp + nicrnt + pi + ppi  (cytoplasm)

50. pyridoxamine 5'-phosphate oxidase (PYAM5PO), EC 1.4.3.5
   h2o + o2 + pyam5p → h2o2 + nh4 + pydx5p  (cytoplasm)

51. 2-succinyl-6-hydroxy-2,4-cyclohexadiene 1-carboxylate synthase (SHCHCS2)
   ichor + ssaltpp → 2shchc + pyr + thmpp  (cytoplasm)

52. O-succinylbenzoate-CoA synthase (SUCBZS), EC 4.2.1.113
   2shchc → h2o + sucbz  (cytoplasm)

53. o-succinylbenzoate-CoA ligase (SUCBZL), EC 6.2.1.26
   atp + coa + sucbz → amp + ppi + sbzcoa  (cytoplasm)

54. naphthoate synthase (NPHS), EC 4.1.3.36
   sbzcoa → coa + dhna  (cytoplasm)

55. 2-oxoglutarate decarboxylase (OXGDC2), EC 4.1.1.71
   akg + h + thmpp → co2 + ssaltpp  (cytoplasm)

56. Glutamyl-tRNA synthetase (GLUTRS), EC 6.1.1, 6.1.1.17, 6.1.1.24
   atp + glu-L + trnaglu → amp + glutrna + ppi  (cytoplasm)

57. glutamyl-tRNA reductase (GLUTRR), EC 1.2.1.70
   glutrna + h + nadph → glu1sa + nadp + trnaglu  (cytoplasm)